# Cardiolipin Biosynthesis CL(16:0/20:5(5Z,8Z,11Z,14Z,17Z)/18:4(6Z,9Z,12Z,15Z)/20:2(11Z,14Z)) (SMP0207638)

Organism: Homo sapiens
Category: Metabolite Pathway / Metabolic

## Reactions among these elements
1. Dihydroxyacetone phosphate + NADH => Glycerol 3-phosphate + NAD; catalysed by Glycerol-3-phosphate dehydrogenase [NAD(+)], cytoplasmic (GPD1)
2. CDP-DG(16:0/20:5(5Z,8Z,11Z,14Z,17Z)) + Glycerol 3-phosphate => PGP(16:0/20:5(5Z,8Z,11Z,14Z,17Z)) + Cytidine monophosphate; catalysed by CDP-diacylglycerol--glycerol-3-phosphate 3-phosphatidyltransferase, mitochondrial
3. LysoPA(16:0/0:0) + Eicosapentaenoyl-CoA => Coenzyme A + PA(16:0/20:5(5Z,8Z,11Z,14Z,17Z)); catalysed by 1-Acyl-sn-glycerol-3-phosphate acyltransferase epsilon

## Proteins
Glycerol-3-phosphate dehydrogenase [NAD(+)], cytoplasmic (GPD1, P21695); 1-Acyl-sn-glycerol-3-phosphate acyltransferase epsilon (AGPAT5, Q9NUQ2); Phosphatidate cytidylyltransferase 2 (CDS2, O95674); CDP-diacylglycerol--glycerol-3-phosphate 3-phosphatidyltransferase, mitochondrial (PGS1, Q32NB8); Phosphatidylglycerophosphatase and protein-tyrosine phosphatase 1 (PTPMT1, Q8WUK0); Cardiolipin synthase (CRLS1, Q9UJA2); Glycerol-3-phosphate acyltransferase

## Genes in the diagram
GPAM

## Metabolites
CDP-DG(16:0/20:5(5Z,8Z,11Z,14Z,17Z)); Coenzyme A; Cytidine monophosphate; Cytidine triphosphate; Dihydroxyacetone phosphate; Eicosapentaenoyl-CoA; Glycerol 3-phosphate; Hydrogen Ion; LysoPA(16:0/0:0); NAD; NADH; PA(16:0/20:5(5Z,8Z,11Z,14Z,17Z)); PG(16:0/16:0); PGP(16:0/20:5(5Z,8Z,11Z,14Z,17Z)); Phosphate; Pyrophosphate; Water

## Summary
Cardiolipin (CL) is an important component of the inner mitochondrial membrane where it constitutes about 20% of the total lipid composition. It is essential for the optimal function of numerous enzymes that are involved in mitochondrial energy metabolism (Wikipedia). Cardiolipin biosynthesis occurs mainly in the mitochondria, but there also exists an alternative synthesis route for CDP-diacylglycerol that takes place in the endoplasmic reticulum. This second route may supplement this pathway. All membrane-localized enzymes are coloured dark green in the image. First, dihydroxyacetone phosphate (or glycerone phosphate) from glycolysis is used by the cytosolic enzyme glycerol-3-phosphate dehydrogenase [NAD(+)] to synthesize sn-glycerol 3-phosphate. Second, the mitochondrial outer membrane enzyme glycerol-3-phosphate acyltransferase esterifies an acyl-group to the sn-1 position of sn-glycerol 3-phosphate to form 1-acyl-sn-glycerol 3-phosphate (lysophosphatidic acid or LPA). Third, the enzyme 1-acyl-sn-glycerol-3-phosphate acyltransferase converts LPA into phosphatidic acid (PA or 1,2-diacyl-sn-glycerol 3-phosphate) by esterifying an acyl-group to the sn-2 position of the glycerol backbone. PA is then transferred to the inner mitochondrial membrane to continue cardiolipin synthesis. Fourth, magnesium-dependent phosphatidate cytidylyltransferase catalyzes the conversion of PA into CDP-diacylglycerol. Fifth, CDP-diacylglycerol--glycerol-3-phosphate 3-phosphatidyltransferase synthesizes phosphatidylglycerophosphate (PGP). Sixth, phosphatidylglycerophosphatase and protein-tyrosine phosphatase dephosphorylates PGP to form phosphatidylglycerol (PG). Last, cardiolipin synthase catalyzes the synthesis of cardiolipin by transferring a phosphatidyl group from a second CDP-diacylglycerol to PG. It requires a divalent metal cation cofactor.

## References
PMID 16678169, PMID 21173190, PMID 22409430, PMID 18238778, PMID 16460752, PMID 24549054, PMID 7772607, PMID 14702039, PMID 17974005